Path2Models BMID000000141776: Amino sugar and nucleotide sugar metabolism
Organism: Erwinia billingiae (strain Eb661)
41 reactions and 65 genes.
The model assigns no subsystems; reactions are grouped by the KEGG pathway of their KEGG reaction, so a group may be only a fragment of its pathway. Arrows are two-way because the pipeline did not curate directions.

- UDP-D-glucose(2-) <=> UDP-alpha-D-galactose in the intracellular. UDP-glucose 4-epimerase (EC 5.1.3.2), encoded by galE or MetaCyc_GHYX_2997_MONOMER.
- alpha-D-galactose 1-phosphate(2-) + UDP-D-glucose(2-) <=> alpha-D-glucose 1-phosphate(2-) + UDP-alpha-D-galactose in the intracellular. UDP-glucose:alpha-D-galactose-1-phosphate uridylyltransferase (EC 2.7.7.12), encoded by galT or MetaCyc_GHYX_1379_MONOMER.
- alpha-D-glucose 6-phosphate(2-) <=> alpha-D-glucose 1-phosphate(2-) in the intracellular. alpha-D-Glucose 1-phosphate 1,6-phosphomutase (EC 5.4.2.10, 5.4.2.2, 5.4.2.5, 5.4.2.6, 5.4.2.8), encoded by pgm or MetaCyc_GHYX_1331_MONOMER.
- H(+) + diphosphate(3-) + UDP-D-glucose(2-) <=> H(+) + UTP (3-) + alpha-D-glucose 1-phosphate(2-) in the intracellular. UTP:alpha-D-glucose-1-phosphate uridylyltransferase (EC 2.7.7.9), encoded by galU or galF or MetaCyc_GHYX_2468_MONOMER or MetaCyc_GHYX_2998_MONOMER.
- H(+) + ATP + alpha-D-glucose 1-phosphate(2-) <=> diphosphate(3-) + ADP-D-glucose in the intracellular. ATP:alpha-D-glucose-1-phosphate adenylyltransferase (EC 2.7.7.27), encoded by glgC or MetaCyc_GHYX_4318_MONOMER.
- H(+) + diphosphate(3-) + UDP-N-acetyl-alpha-D-glucosamine(2-) <=> H(+) + UTP (3-) + N-acetyl-alpha-D-glucosamine 1-phosphate(2-) in the intracellular. UTP:N-acetyl-alpha-D-glucosamine-1-phosphate uridylyltransferase (EC 2.7.7.23), encoded by glmU or MetaCyc_GHYX_4683_MONOMER.
- H(+) + CoA + N-acetyl-alpha-D-glucosamine 1-phosphate(2-) <=> acetyl-CoA(4-) + alpha-D-glucosamine 1-phosphate(1-) in the intracellular. Acetyl-CoA:D-glucosamine-1-phosphate N-acetyltransferase (EC 2.3.1.157), encoded by glmU or MetaCyc_GHYX_4683_MONOMER.
- H(+) + CoA + N-acetyl-D-glucosamine 6-phosphate <=> acetyl-CoA(4-) + 2-ammonio-2-deoxy-D-glucopyranose 6-phosphate(1-) in the intracellular. acetyl-CoA:D-glucosamine-6-phosphate N-acetyltransferase (EC 2.3.1.4), encoded by nagA.
- L-glutamine zwitterion + beta-D-fructofuranose 6-phosphate(2-) <=> 2-ammonio-2-deoxy-D-glucopyranose 6-phosphate(1-) + L-glutamate in the intracellular. L-glutamine:D-fructose-6-phosphate isomerase (deaminating) (EC 2.6.1.16), encoded by EBC_RS23300 or glmS or nagB or cobB or MetaCyc_GHYX_4426_MONOMER or MetaCyc_GHYX_4682_MONOMER.
- H2O + 2-ammonio-2-deoxy-D-glucopyranose 6-phosphate(1-) <=> NH4(+) + beta-D-fructofuranose 6-phosphate(2-) in the intracellular. D-glucosamine-6-phosphate aminohydrolase (ketol isomerizing) (EC 3.5.99.6), encoded by nagB or cobB or EBC_RS23300 or glmS or MetaCyc_GHYX_1321_MONOMER.
- beta-D-fructofuranose 6-phosphate(2-) <=> alpha-D-glucose 6-phosphate(2-) in the intracellular. alpha-D-Glucose 6-phosphate ketol-isomerase (EC 5.3.1.9), encoded by pgi or MetaCyc_GHYX_327_MONOMER.
- 2 H(+) + alpha-D-glucose 6-phosphate(2-) + Protein histidine <=> D-glucopyranose + Protein N(pi)-phospho-L-histidine in the intracellular. Protein-N(pai)-phosphohistidine:sugar N(pai)-phosphotransferase (EC 2.7.1.69), encoded by ptsG or malX or EBC_RS13510 or crr.
- 2 H(+) + D-mannopyranose 6-phosphate(2-) + Protein histidine <=> D-mannopyranose + Protein N(pi)-phospho-L-histidine in the intracellular. Protein-N(pai)-phosphohistidine:sugar N(pai)-phosphotransferase (EC 2.7.1.69), encoded by manX or EBC_RS14055 or EBC_RS14060.
- 2 H(+) + N-acetyl-beta-muramate 6-phosphate + Protein histidine <=> N-acetylmuramate + Protein N(pi)-phospho-L-histidine in the intracellular. Protein-N(pai)-phosphohistidine:sugar N(pai)-phosphotransferase (EC 2.7.1.69), encoded by crr.
- 2 H(+) + N-acetyl-D-glucosamine 6-phosphate + Protein histidine <=> N-acetyl-D-glucosamine + Protein N(pi)-phospho-L-histidine in the intracellular. Protein-N(pai)-phosphohistidine:sugar N(pai)-phosphotransferase (EC 2.7.1.69), encoded by nagE.
- H(+) + N-acetyl-D-glucosamine 6-phosphate + ADP <=> N-acetyl-D-glucosamine + ATP in the intracellular. D-Mannitol:NAD+ 2-oxidoreductase (EC 2.7.1.59), encoded by nagK.
- N,N'-diacetylchitobiose + H2O <=> 2 N-acetyl-D-glucosamine in the intracellular. chitobiose N-acetylglucosaminohydrolase (EC 3.2.1.52), encoded by EBC_RS08090 or nagZ or EBC_RS21585 or MetaCyc_GHYX_1325_MONOMER or MetaCyc_GHYX_1727_MONOMER or MetaCyc_GHYX_4068_MONOMER.
- H(+) + D-mannopyranose 6-phosphate(2-) + ADP <=> D-mannopyranose + ATP in the intracellular. ATP:D-mannose 6-phosphotransferase (EC 2.7.1.1, 2.7.1.7), encoded by manX or EBC_RS14055 or EBC_RS14060.
- H(+) + alpha-D-glucose 6-phosphate(2-) + ADP <=> ATP + alpha-D-glucose in the intracellular. ATP:alpha-D-glucose 6-phosphotransferase (EC 2.7.1.1, 2.7.1.2), encoded by glk or EBC_RS23305 or MetaCyc_GHYX_1992_MONOMER.
- an oligophosphate + alpha-D-glucose <=> an oligophosphate + alpha-D-glucose 6-phosphate(2-) in the intracellular. Polyphosphate:D-glucose 6-phosphotransferase (EC 2.7.1.63), encoded by glk or EBC_RS23305.
- H(+) + ADP + beta-D-fructofuranose 6-phosphate(2-) <=> beta-D-fructofuranose + ATP in the intracellular. ATP:D-fructose 6-phosphotransferase (EC 2.7.1.1, 2.7.1.4), encoded by mak.
- beta-D-fructofuranose 6-phosphate(2-) <=> D-mannopyranose 6-phosphate(2-) in the intracellular. D-mannose-6-phosphate aldose-ketose-isomerase (EC 5.3.1.8), encoded by manA or MetaCyc_GHYX_2035_MONOMER.
- alpha-D-mannose 1-phosphate(2-) <=> D-mannopyranose 6-phosphate(2-) in the intracellular. D-mannose 6-phosphate 1,6-phosphomutase (EC 5.4.2.8), no gene assigned.
- H2O + N-acetyl-D-glucosamine 6-phosphate <=> acetate + 2-ammonio-2-deoxy-D-glucopyranose 6-phosphate(1-) in the intracellular. N-Acetyl-D-glucosamine-6-phosphate amidohydrolase (EC 3.5.1.25), encoded by nagA.
- alpha-D-glucosamine 1-phosphate(1-) <=> 2-ammonio-2-deoxy-D-glucopyranose 6-phosphate(1-) in the intracellular. D-Glucosamine 1-phosphate 1,6-phosphomutase (EC 5.4.2.10, 5.4.2.2), encoded by glmM or MetaCyc_GHYX_4099_MONOMER.
- UDP-4-amino-4-deoxy-beta-L-arabinose + 2-oxoglutarate <=> UDP-beta-L-threo-pentopyranos-4-ulose(2-) + L-glutamate in the intracellular. R07659 (EC 2.6.1.87), encoded by arnB or MetaCyc_GHYX_1255_MONOMER.
- NAD(+) + UDP-alpha-D-glucuronate(3-) <=> NADH(2-) + CO(2) + UDP-beta-L-threo-pentopyranos-4-ulose(2-) in the intracellular. R07658 (EC 1.1.1.305), encoded by arnA or MetaCyc_GHYX_1257_MONOMER.
- H2O + UDP-D-glucose(2-) + 2 NAD(+) <=> 3 H(+) + 2 NADH(2-) + UDP-alpha-D-glucuronate(3-) in the intracellular. UDP-glucose:NAD+ 6-oxidoreductase (EC 1.1.1.22), encoded by EBC_RS13780 or MetaCyc_GHYX_2467_MONOMER.
- H2O + 2 NAD(+) + UDP-N-acetyl-alpha-D-mannosamine <=> 3 H(+) + 2 NADH(2-) + UDP-N-acetyl-alpha-D-mannosaminouronate in the intracellular. UDP-N-acetyl-D-mannosamine:NAD+ 1-oxidoreductase (EC 1.1.1.336), encoded by wecC.
- H(+) + NADH(2-) + UDP-N-acetyl-3-O-(1-carboxylatovinyl)-alpha-D-glucosamine <=> UDP-N-acetyl-alpha-D-muramate + NAD(+) in the intracellular. UDP-N-acetylmuramate:NADP+ oxidoreductase (EC 1.1.1.158), encoded by murB.
- H(+) + UDP-N-acetyl-3-O-(1-carboxylatovinyl)-alpha-D-glucosamine + NADPH <=> NADP(+) + UDP-N-acetyl-alpha-D-muramate in the intracellular. UDP-N-acetylmuramate:NADP+ oxidoreductase (EC 1.1.1.158), encoded by murB or MetaCyc_GHYX_269_MONOMER.
- UDP-alpha-D-galacturonate <=> UDP-alpha-D-glucuronate(3-) in the intracellular. UDP-glucuronate 4-epimerase (EC 5.1.3.6), encoded by EBC_RS13775.
- H(+) + diphosphate(3-) + UDP-alpha-D-galactose <=> H(+) + UTP (3-) + alpha-D-galactose 1-phosphate(2-) in the intracellular. UTP:alpha-D-galactose-1-phosphate uridylyltransferase (EC 2.7.7.10), encoded by galT or MetaCyc_GHYX_1379_MONOMER.
- H(+) + alpha-D-galactose 1-phosphate(2-) + ADP <=> ATP + D-galactopyranose in the intracellular. ATP:D-galactose 1-phosphotransferase (EC 2.7.1.6), encoded by galK.
- H(+) + GTP + alpha-D-mannose 1-phosphate(2-) <=> diphosphate(3-) + GDP-alpha-D-mannose in the intracellular. GTP:alpha-D-mannose-1-phosphate guanylyltransferase (EC 2.7.7.13), no gene assigned.
- H2O + UDP-N-acetyl-alpha-D-glucosamine(2-) <=> H(+) + UDP + N-acetyl-alpha-D-mannosamine in the intracellular. UDP-N-acetyl-D-glucosamine 2-epimerase (EC 3.2.1.-, 3.2.1.183, 5.1.3.14), encoded by wecB.
- H(+) + UDP-4-deoxy-4-formamido-beta-L-arabinose + (6S)-5,6,7,8-tetrahydrofolate <=> UDP-4-amino-4-deoxy-beta-L-arabinose + 10-formyltetrahydrofolate(2-) in the intracellular. R07660 (EC 2.1.2.13), encoded by arnA or MetaCyc_GHYX_1257_MONOMER.
- UDP-4-deoxy-4-formamido-beta-L-arabinose + ditrans,octacis-undecaprenyl phosphate <=> 4-deoxy-4-formamido-alpha-L-arabinopyranosyl di-trans,octa-cis-undecaprenyl phosphate + UDP in the intracellular. UDP-4-deoxy-4-formamido-L-arabinose:undecaprenyl-phosphate 4-deoxy-4-formamido-L-arabinosyltransferase (EC 2.4.2.-, 2.7.8.30, 2.7.8.-), encoded by arnC.
- UDP-N-acetyl-alpha-D-glucosamine(2-) <=> UDP-N-acetyl-alpha-D-mannosamine in the intracellular. UDP-N-acetyl-D-glucosamine 2-epimerase (EC 5.1.3.14), encoded by wecB or MetaCyc_GHYX_209_MONOMER.
- UDP-N-acetyl-alpha-D-glucosamine(2-) + phosphoenolpyruvate <=> UDP-N-acetyl-3-O-(1-carboxylatovinyl)-alpha-D-glucosamine + phosphate in the intracellular. Phosphoenolpyruvate:UDP-N-acetyl-D-glucosamine 1-carboxyvinyl-transferase (EC 2.5.1.7), encoded by murA or MetaCyc_GHYX_4117_MONOMER.
- (R)-lactate + N-acetyl-D-glucosamine 6-phosphate <=> N-acetyl-beta-muramate 6-phosphate + H2O in the intracellular. N-acetylmuramate 6-phosphate hydro-lyase (N-acetyl-D-glucosamine 6-phosphate forming) (EC 4.2.1.126), encoded by murQ or MetaCyc_GHYX_3481_MONOMER.

Genes: ptsG, malX, EBC_RS13510, crr, pgi, MetaCyc_GHYX_327_MONOMER, pgm, MetaCyc_GHYX_1331_MONOMER, glk, EBC_RS23305, MetaCyc_GHYX_1992_MONOMER, galU, galF, MetaCyc_GHYX_2468_MONOMER, MetaCyc_GHYX_2998_MONOMER, EBC_RS13780, MetaCyc_GHYX_2467_MONOMER, manX, EBC_RS14055, EBC_RS14060, mak, manA, MetaCyc_GHYX_2035_MONOMER, galE, MetaCyc_GHYX_2997_MONOMER, galT, MetaCyc_GHYX_1379_MONOMER, galK, EBC_RS23300, glmS, nagB, cobB, MetaCyc_GHYX_4426_MONOMER, MetaCyc_GHYX_4682_MONOMER, EBC_RS13775, glgC, MetaCyc_GHYX_4318_MONOMER, nagK, glmU, MetaCyc_GHYX_4683_MONOMER, wecB, MetaCyc_GHYX_1321_MONOMER, nagA, glmM, MetaCyc_GHYX_4099_MONOMER, arnB, MetaCyc_GHYX_1255_MONOMER, arnA, MetaCyc_GHYX_1257_MONOMER, arnC, MetaCyc_GHYX_209_MONOMER, wecC, murA, MetaCyc_GHYX_4117_MONOMER, murB, MetaCyc_GHYX_269_MONOMER, murQ, MetaCyc_GHYX_3481_MONOMER, EBC_RS08090, nagZ, EBC_RS21585, MetaCyc_GHYX_1325_MONOMER, MetaCyc_GHYX_1727_MONOMER, MetaCyc_GHYX_4068_MONOMER, nagE